Pathway: Pathogenic Escherichia coli infection - Photorhabdus laumondii subsp. laumondii DSPV002N
KEGG pathway plum05130
Organism: Photorhabdus laumondii subsp. laumondii DSPV002N (Prokaryotes > Bacteria > Enterobacteria > Photorhabdus)
Genes are placed on KEGG's reference pathway by orthology. The organism may not use every step.
Only part of this genome's gene assignments is listed here.
Class: Human Diseases > Infectious disease: bacterial

Genes
A4R40_12715: type I glyceraldehyde-3-phosphate dehydrogenase [K00134; EC 1.2.1.12]
